One subsystem of cleanWorkspace (franciscozorrilla/Chalmers-iGEM2018), a genome-scale metabolic model of an organism or community that the file does not name: 9 reactions.

1. 2-(Nomega-L-arginino)succinate arginine-lyase (fumarate-forming), EC 4.3.2.1
   N(omega)-(L-Arginino)succinate -> L-Arginine + Fumarate  (system)

2. L-glutamate-5-semialdehyde:NADP+ 5-oxidoreductase (phosphorylating), EC 1.2.1.41
   NADPH + L-Glutamyl 5-phosphate -> L-Glutamate 5-semialdehyde + NADP+ + Phosphate  (system)

3. Reaction non-enzymatic
   L-Glutamate 5-semialdehyde <-> 1-Pyrroline-5-carboxylate + water  (system)

4. ATP:L-glutamate 5-phosphotransferase, EC 2.7.2.11
   ATP + L-Glutamate -> ADP + L-Glutamyl 5-phosphate  (system)

5. histidinol-phosphate transaminase, EC 2.6.1.9
   L-Glutamate + 3-(Imidazol-4-yl)-2-oxopropyl phosphate -> 2-Oxoglutarate + L-Histidinol phosphate  (system)

6. ornithine transaminase, EC 2.6.1.11
   2-Oxoglutarate + Ornithine -> L-Glutamate 5-semialdehyde + L-Glutamate  (system)

7. ornithine transacetylase, EC 2.3.1.35
   N2-Acetyl-L-ornithine + L-Glutamate <-> N-Acetyl-L-glutamate + Ornithine  (system)

8. ornithine carbamoyltransferase, EC 2.1.3.3
   Carbamoyl phosphate + Ornithine -> L-Citrulline + Phosphate  (system)

9. Ornithine Decarboxylase, EC 4.1.1.17
   Ornithine -> carbon dioxide + Putrescine  (system)

Subsystem: Arginine and proline metabolism